Ecoli.tcds.top3.gramNegN.cim8.manual (NoraBeier/cAAMsGEMs_of_SIHUMIx): Histidine metabolism
Organism: an organism or community that the file does not name
10 reactions and 10 genes.
The model file names no subsystems; reactions are grouped by the subsystem or pathway that their identifiers have in BiGG, VMH, KEGG or MetaCyc, so a group may be only a fragment of its pathway.

reaction | equation | compartment | EC | gene rule | PMID
Phosphoribosylpyrophosphate synthetase | ATP + Alpha-D-Ribose 5-phosphate <-> AMP + H+ + 5-Phospho-alpha-D-ribose 1-diphosphate | cytosol | 2.7.6.1 | lcl_U00096_3_prot_AAC74291_1_1181 or lcl_U00096_3_prot_AAC76438_2_3339 | -
ATP phosphoribosyltransferase | ATP + 5-Phospho-alpha-D-ribose 1-diphosphate -> Diphosphate + 1-(5-Phosphoribosyl)-ATP | cytosol | 2.4.2.17 | lcl_U00096_3_prot_AAC75080_1_1998 | -
Phosphoribosyl-ATP pyrophosphatase | H2O + 1-(5-Phosphoribosyl)-ATP -> H+ + Diphosphate + 1-(5-Phosphoribosyl)-AMP | cytosol | 3.6.1.31 | lcl_U00096_3_prot_AAC75087_1_2005 | -
Phosphoribosyl-AMP cyclohydrolase | H2O + 1-(5-Phosphoribosyl)-AMP -> 1-(5-Phosphoribosyl)-5-[(5-phosphoribosylamino)methylideneamino]imidazole-4-carboxamide | cytosol | 3.5.4.19 | lcl_U00096_3_prot_AAC75087_1_2005 | -
1-(5-phosphoribosyl)-5-[(5-phosphoribosylamino)methylideneamino)imidazole-4-carboxamide isomerase | 1-(5-Phosphoribosyl)-5-[(5-phosphoribosylamino)methylideneamino]imidazole-4-carboxamide <-> 5-[(5-phospho-1-deoxyribulos-1-ylamino)methylideneamino]-1-(5-phosphoribosyl)imidazole-4-carboxamide | cytosol | 5.3.1.16 | lcl_U00096_3_prot_AAC75085_2_2003 | -
Imidazole-glycerol-3-phosphate synthase | L-Glutamine + 5-[(5-phospho-1-deoxyribulos-1-ylamino)methylideneamino]-1-(5-phosphoribosyl)imidazole-4-carboxamide -> 5-Amino-1-(5-Phospho-D-ribosyl)imidazole-4-carboxamide + D-erythro-1-(Imidazol-4-yl)glycerol 3-phosphate + L-Glutamate + H+ | cytosol | 2.4.2.-, 4.1.3.- | lcl_U00096_3_prot_AAC75086_1_2004 or (lcl_U00096_3_prot_AAC75084_1_2002 and lcl_U00096_3_prot_AAC75086_1_2004) | -
Imidazoleglycerol-phosphate dehydratase | D-erythro-1-(Imidazol-4-yl)glycerol 3-phosphate -> H2O + 3-(Imidazol-4-yl)-2-oxopropyl phosphate | cytosol | 4.2.1.19 | lcl_U00096_3_prot_AAC75083_2_2001 | -
Histidinol-phosphate transaminase | L-Glutamate + 3-(Imidazol-4-yl)-2-oxopropyl phosphate -> 2-Oxoglutarate + L-Histidinol phosphate | cytosol | 2.6.1.9 | lcl_U00096_3_prot_AAC75082_1_2000 | -
Histidinol-phosphatase | H2O + L-Histidinol phosphate -> L-Histidinol + Phosphate | cytosol | 3.1.3.15 | lcl_U00096_3_prot_AAC75083_2_2001 | -
Histidinol dehydrogenase | H2O + L-Histidinol + 2 NAD+ -> 3 H+ + L-Histidine + 2 NADH | cytosol | 1.1.1.23 | lcl_U00096_3_prot_AAC75081_1_1999 | -

Genes: lcl_U00096_3_prot_AAC75080_1_1998, lcl_U00096_3_prot_AAC75081_1_1999, lcl_U00096_3_prot_AAC75083_2_2001, lcl_U00096_3_prot_AAC75082_1_2000, lcl_U00096_3_prot_AAC75086_1_2004, lcl_U00096_3_prot_AAC75084_1_2002, lcl_U00096_3_prot_AAC75087_1_2005, lcl_U00096_3_prot_AAC75085_2_2003, lcl_U00096_3_prot_AAC74291_1_1181, lcl_U00096_3_prot_AAC76438_2_3339